Pathway: Alanine, aspartate and glutamate metabolism - Heyndrickxia coagulans DSM 1 = ATCC 7050
KEGG pathway bcoa00250
Organism: Heyndrickxia coagulans DSM 1 = ATCC 7050 (Prokaryotes > Bacteria > Bacilli > Heyndrickxia)
Projected from a reference pathway through KEGG orthologs, so not all of it need apply to this organism.
Class: Metabolism > Amino acid metabolism

[GABA (gamma-Aminobutyrate) shunt (module M00027, partly present)]
(1) L-Glutamate => 4-Aminobutanoate. Reaction R00261. No gene is listed for this step.
(2) 4-Aminobutanoate <=> Succinate semialdehyde. 4-Aminobutanoate + 2-Oxoglutarate <=> Succinate semialdehyde + L-Glutamate (R01648, EC 2.6.1.19). Catalysed by 4-aminobutyrate aminotransferase / (S)-3-amino-2-methylpropionate transaminase / 5-aminovalerate transaminase: gabT (BF29_1640).
(3) Succinate semialdehyde => Succinate. Succinate semialdehyde + NAD+ + H2O <=> Succinate + NADH + H+ (R00713, EC 1.2.1.16). Catalysed by succinate-semialdehyde dehydrogenase / glutarate-semialdehyde dehydrogenase: BF29_2729. Alternatively: Succinate semialdehyde + NADP+ + H2O <=> Succinate + NADPH + H+ (R00714, EC 1.2.1.16, 1.2.1.79). Catalysed by succinate-semialdehyde dehydrogenase / glutarate-semialdehyde dehydrogenase: BF29_2729.

[Further reactions]
L-Glutamate <=> Ammonia + 2-Oxoglutarate. L-Glutamate + NAD+ + H2O <=> 2-Oxoglutarate + Ammonia + NADH + H+ (R00243, EC 1.4.1.2). Catalysed by glutamate dehydrogenase: gudB (BF29_627).
L-Glutamate <=> Ammonia + 2-Oxoglutarate. L-Glutamate + NADP+ + H2O <=> 2-Oxoglutarate + Ammonia + NADPH + H+ (R00248, EC 1.4.1.13). Catalysed by glutamate synthase (NADPH) large chain: BF29_1476; glutamate synthase (NADPH) small chain: gltD (BF29_1478).
L-Glutamine + 2-Oxoglutarate => L-Glutamate. 2 L-Glutamate + NADP+ <=> L-Glutamine + 2-Oxoglutarate + NADPH + H+ (R00114, EC 1.4.1.13). Catalysed by glutamate synthase (NADPH) large chain: BF29_1476; glutamate synthase (NADPH) small chain: gltD.
L-Glutamate => L-Glutamine. ATP + L-Glutamate + Ammonia <=> ADP + Orthophosphate + L-Glutamine (R00253, EC 6.3.1.2). Catalysed by glutamine synthetase: glnA (BF29_552).
L-Glutamine => Ammonia + L-Glutamate. L-Glutamine + H2O <=> L-Glutamate + Ammonia (R00256, EC 3.5.1.2, 6.3.5.5). Catalysed by carbamoyl-phosphate synthase large subunit: carB (BF29_526), carB (BF29_86); carbamoyl-phosphate synthase small subunit: carA (BF29_527), carA (BF29_85); phosphoribosylformylglycinamidine synthase subunit PurQ / glutaminase: purQ (BF29_1860).
L-Glutamine => Carbamoyl phosphate. 2 ATP + L-Glutamine + HCO3- + H2O <=> 2 ADP + Orthophosphate + L-Glutamate + Carbamoyl phosphate (R00575, EC 6.3.5.5). Catalysed by carbamoyl-phosphate synthase large subunit: carB; carbamoyl-phosphate synthase small subunit: carA.
L-Glutamine => D-Glucosamine 6-phosphate. L-Glutamine + D-Fructose 6-phosphate <=> L-Glutamate + D-Glucosamine 6-phosphate (R00768, EC 2.6.1.16). Catalysed by glutamine---fructose-6-phosphate transaminase (isomerizing): glmS (BF29_2652), glmS (BF29_2751).
L-Glutamine => 5-Phosphoribosylamine. 5-Phosphoribosylamine + Diphosphate + L-Glutamate <=> L-Glutamine + 5-Phospho-alpha-D-ribose 1-diphosphate + H2O (R01072, EC 2.4.2.14). Catalysed by amidophosphoribosyltransferase: purF (BF29_1858).
(S)-1-Pyrroline-5-carboxylate <=> L-Glutamate. (S)-1-Pyrroline-5-carboxylate + NAD+ + 2 H2O <=> L-Glutamate + NADH + H+ (R00707, EC 1.2.1.88). Catalysed by 1-pyrroline-5-carboxylate dehydrogenase: pruA (BF29_1079).
(S)-1-Pyrroline-5-carboxylate <=> L-Glutamate. (S)-1-Pyrroline-5-carboxylate + NADP+ + 2 H2O <=> L-Glutamate + NADPH + H+ (R00708, EC 1.2.1.88). Catalysed by 1-pyrroline-5-carboxylate dehydrogenase: pruA.
Pyruvate => L-Alanine. L-Alanine + NAD+ + H2O <=> Pyruvate + Ammonia + NADH + H+ (R00396, EC 1.4.1.1). Catalysed by alanine dehydrogenase: ald (BF29_1057).
L-Aspartate <=> Oxaloacetate. L-Aspartate + 2-Oxoglutarate <=> Oxaloacetate + L-Glutamate (R00355, EC 2.6.1.1). Catalysed by aspartate aminotransferase: BF29_577; aspartate aminotransferase: BF29_3111.
L-Aspartate => Oxaloacetate. L-Aspartate + H2O + Oxygen <=> Oxaloacetate + Ammonia + Hydrogen peroxide (R00357, EC 1.4.3.16). Catalysed by L-aspartate oxidase: nadB (BF29_2953).
L-Asparagine => L-Aspartate. L-Asparagine + H2O <=> L-Aspartate + Ammonia (R00485, EC 3.5.1.1). Catalysed by L-asparaginase: BF29_1521.
L-Aspartate <=> L-Asparagine. ATP + L-Aspartate + L-Glutamine + H2O <=> AMP + Diphosphate + L-Asparagine + L-Glutamate (R00578, EC 6.3.5.4). Catalysed by asparagine synthase (glutamine-hydrolysing): asnB (BF29_1139), asnB (BF29_2147).
L-Aspartate => N6-(1,2-Dicarboxyethyl)-AMP. GTP + IMP + L-Aspartate <=> GDP + Orthophosphate + N6-(1,2-Dicarboxyethyl)-AMP (R01135, EC 6.3.4.4). Catalysed by adenylosuccinate synthase: purA (BF29_2244).
N6-(1,2-Dicarboxyethyl)-AMP => Fumarate. N6-(1,2-Dicarboxyethyl)-AMP <=> Fumarate + AMP (R01083, EC 4.3.2.2). Catalysed by adenylosuccinate lyase: purB (BF29_1863).
L-Aspartate => N-Carbamoyl-L-aspartate. Carbamoyl phosphate + L-Aspartate <=> Orthophosphate + N-Carbamoyl-L-aspartate (R01397, EC 2.1.3.2). Catalysed by aspartate carbamoyltransferase catalytic subunit: pyrB (BF29_83).
L-Aspartate => N-(L-Arginino)succinate. ATP + L-Citrulline + L-Aspartate <=> AMP + Diphosphate + N-(L-Arginino)succinate (R01954, EC 6.3.4.5). Catalysed by argininosuccinate synthase: argG (BF29_524).
N-(L-Arginino)succinate => Fumarate. N-(L-Arginino)succinate <=> Fumarate + L-Arginine (R01086, EC 4.3.2.1). Catalysed by argininosuccinate lyase: argH (BF29_523).
